One subsystem of Path2Models BMID000000141628, a genome-scale metabolic model of Corynebacterium diphtheriae (strain HC01): 2 reactions and 5 genes.
The model assigns no subsystems; reactions are grouped by the KEGG pathway of their KEGG reaction, so a group may be only a fragment of its pathway. Arrows are two-way because the pipeline did not curate directions.

1. 3-Hydroxypropionyl-CoA hydro-lyase, EC 4.2.1.116, 4.2.1.17
   H2O + acryloyl-CoA(4-) ⇌ 3-hydroxypropanoyl-CoA(4-)  (intracellular)
   Genes: CDHC01_0716

2. (R)-Pantoate:beta-alanine ligase (AMP-forming), EC 6.3.2.1
   H(+) + diphosphate(3-) + AMP + (R)-pantothenate ⇌ beta-alanine zwitterion + ATP + (R)-pantoate  (intracellular)
   Genes: CDHC01_1889 or CDHC01_2237 or MetaCyc_GHQ6_1945_MONOMER or MetaCyc_GHQ6_2299_MONOMER

Genes: CDHC01_0716, CDHC01_1889, CDHC01_2237, MetaCyc_GHQ6_1945_MONOMER, MetaCyc_GHQ6_2299_MONOMER

Subsystem: beta-Alanine metabolism